One subsystem of 1235829.3 (emmamglass/PATHGENN), a genome-scale metabolic model of Streptococcus pyogenes A20: 4 reactions and 3 genes.
The model file names no subsystems; reactions are grouped by the subsystem or pathway that their identifiers have in BiGG, VMH, KEGG or MetaCyc, so a group may be only a fragment of its pathway.
The model names genes by KEGG entries, such as spy:SPy_2103. These are probably homologs, not this organism's own genes.

1. Catechol:oxygen 2,3-oxidoreductase(decyclizing), EC 1.13.11.2
   Catechol + O2 → 2-Hydroxymuconic semialdehyde + H+  (cytosol)
   Genes: spy:SPy_2103 or too:C7K38_03785

2. 2-Hydroxymuconate semialdehyde:NAD+ 6-oxidoreductase, EC 1.2.1.32, 1.2.1.85
   H2O + NAD + 2-Hydroxymuconic semialdehyde ⇌ 2-Hydroxymuconate + NADH + 2 H+  (cytosol)

3. 4-oxalocrotonate tautomerase, EC 5.3.2.-, 5.3.2.6
   2-Hydroxymuconate ⇌ 4-Oxalocrotonate  (cytosol)
   Genes: spy:SPy_1139

4. 2,3-dihydroxybenzenesulfonate 2,3-dioxygenase, EC 1.13.11.2
   3-Sulfocatechol + H2O + O2 → Sulfite + 2-Hydroxymuconate + 2 H+  (cytosol)
   Genes: spy:SPy_2103 or too:C7K38_03785

Genes: spy:SPy_2103, too:C7K38_03785, spy:SPy_1139

Subsystem: Benzoate degradation